Streptomycin biosynthesis - Pseudomonas aeruginosa LES431
KEGG pathway pael00521
Organism: Pseudomonas aeruginosa LES431 (Prokaryotes > Bacteria > other Gammaproteobacteria > Pseudomonas)
Derived from the reference map by orthology, which does not show that the pathway is active here.
Class: Metabolism > Biosynthesis of other secondary metabolites

Streptomycin is an aminocyclitol-aminoglycoside antibiotic produced by Streptomyces griseus. Streptomycin consists of aminocyclitol (streptidine), 6-deoxyhexose (streptose), and N-methyl-L-glucosamine moieties, which are formed by independent biosynthetic pathways. All of the moieties are derived from D-glucose. The streptidine moiety is synthesized via myo-inositol, which is then oxidized at C-1 and transaminated to give scyllo-inosamine. After phosphorylation, the compound is transamidinated by arginine. The same procedure is repeated at the C-3 position. The streptose moiety is made from D-glucose via a dTDP-glucose pathway. The exact biosynthetic route for the N-methyl-L-glucosamine moiety is unknown, though the biosynthetic gene cluster have been proposed.

dTDP-L-Rha biosynthesis, Glc-1P => dTDP-L-Rha (module M00793, complete in this genome):
1. D-Glucose 1-phosphate => dTDP-glucose. dTTP + D-Glucose 1-phosphate <=> Diphosphate + dTDP-glucose (R02328, EC 2.7.7.24). Catalysed by glucose-1-phosphate thymidylyltransferase: T223_28410.
2. dTDP-glucose => dTDP-4-oxo-6-deoxy-D-glucose. dTDP-glucose <=> dTDP-4-oxo-6-deoxy-D-glucose + H2O (R06513, EC 4.2.1.46). Catalysed by dTDP-glucose 4,6-dehydratase: T223_28400.
3. dTDP-4-oxo-6-deoxy-D-glucose <=> dTDP-4-dehydro-beta-L-rhamnose (R06514, EC 5.1.3.13). Catalysed by dTDP-4-dehydrorhamnose 3,5-epimerase: T223_28415.
4. dTDP-4-dehydro-beta-L-rhamnose => dTDP-L-rhamnose. dTDP-L-rhamnose + NADP+ <=> dTDP-4-dehydro-beta-L-rhamnose + NADPH + H+ (R02777, EC 1.1.1.133). Catalysed by dTDP-4-dehydrorhamnose reductase: T223_04435, T223_28405.

Further reactions:
D-Glucose 1-phosphate <=> D-Glucose 6-phosphate (R08639, EC 5.4.2.2). Catalysed by phosphomannomutase / phosphoglucomutase: T223_29225.
1D-myo-Inositol 3-phosphate => myo-Inositol. 1D-myo-Inositol 3-phosphate + H2O <=> myo-Inositol + Orthophosphate (R01187, EC 3.1.3.25). Catalysed by myo-inositol-1(or 4)-monophosphatase: T223_05685.
D-Glucose => D-Glucose 6-phosphate. ATP + D-Glucose <=> ADP + D-Glucose 6-phosphate (R00299, EC 2.7.1.2). Catalysed by glucokinase: T223_09415.

Compounds on the reference map, across all species:
D-Glucose; D-Glucose 6-phosphate; D-Glucose 1-phosphate; myo-Inositol; Streptomycin; dTDP-4-dehydro-beta-L-rhamnose; 2,4,6/3,5-Pentahydroxycyclohexanone; dTDP-glucose; Streptidine 6-phosphate; Streptomycin 6-phosphate; 1-Amino-1-deoxy-scyllo-inositol; Dihydrostreptomycin 6-phosphate; 1-Amino-1-deoxy-scyllo-inositol 4-phosphate; 1-Guanidino-1-deoxy-scyllo-inositol 4-phosphate; 1D-1-Guanidino-3-amino-1,3-dideoxy-scyllo-inositol; dTDP-L-rhamnose; dTDP-L-dihydrostreptose; 1D-myo-Inositol 3-phosphate; 1-Guanidino-1-deoxy-scyllo-inositol; 1D-1-Guanidino-1-deoxy-3-dehydro-scyllo-inositol; O-(1->4)-alpha-L-Dihydrostreptosyl-streptidine 6-phosphate; NDP-N-methyl-L-glucosamine; N1-Amidinostreptamine 6-phosphate; dTDP-4-oxo-6-deoxy-D-glucose

Modules complete in this genome:
dTDP-L-Rha biosynthesis, Glc-1P => dTDP-L-Rha (M00793)

Related pathways:
Polyketide sugar unit biosynthesis
